One subsystem of SRR9220153.asm1 (Gibbons-Lab/2021_microbiome_course_data), a genome-scale metabolic model of an organism or community that the file does not name: 8 reactions and 2 genes.
The model file names no subsystems; reactions are grouped by the subsystem or pathway that their identifiers have in BiGG, VMH, KEGG or MetaCyc, so a group may be only a fragment of its pathway.

reaction | equation | compartment | EC | gene rule | PMID
NADH hydratase | H2O + NADH => (R)-NADHX | cytosol | - | k141_55_88 (can also be spontaneous) | -
NADHX epimerase | Adenosine 5'-(3-{5-[(2S)-5-carbamoyl-2-hydroxy-3,4-dihydropyridin-1-yl]-5-deoxy-?-D-ribofuranosyl} dihydrogen diphosphate) <=> (R)-NADHX | cytosol | - | k141_49_37 | -
NADH hydratase | H2O + NADH => Adenosine 5'-(3-{5-[(2S)-5-carbamoyl-2-hydroxy-3,4-dihydropyridin-1-yl]-5-deoxy-?-D-ribofuranosyl} dihydrogen diphosphate) | cytosol | - | k141_55_88 (can also be spontaneous) | -
NADHX dehydratase | ADP + Adenosine 5'-(3-{5-[(2S)-5-carbamoyl-2-hydroxy-3,4-dihydropyridin-1-yl]-5-deoxy-?-D-ribofuranosyl} dihydrogen diphosphate) => AMP + H+ + NADH + Phosphate | cytosol | - | k141_49_37 | -
NADPH hydratase | H2O + NADPH => (R)-NADPHX | cytosol | - | k141_55_88 (can also be spontaneous) | -
NADPHX epimerase | (R)-NADPHX <=> (S)-NADPHX | cytosol | - | k141_49_37 | -
NADPHX dehydratase | ADP + (S)-NADPHX => AMP + H+ + NADPH + Phosphate | cytosol | - | k141_49_37 | -
NADPH hydratase | H2O + NADPH => (S)-NADPHX | cytosol | - | k141_55_88 (can also be spontaneous) | -

Subsystem: Metabolite Repair